One subsystem of I46 (AGStecher/OMM12-Resource), a genome-scale metabolic model of [Clostridium] innocuum: 3 reactions and 1 gene.

reaction | equation | compartment | EC | gene rule | PMID
L-Leucine:2-oxoglutarate aminotransferase | 2-Oxoglutarate + L-Leucine <=> L-Glutamate + 4MOP | cytosol | 2.6.1.42 | QQR26960_1 | -
L-Valine:2-oxoglutarate aminotransferase | 2-Oxoglutarate + L-Valine <=> L-Glutamate + 3-Methyl-2-oxobutanoate | cytosol | 2.6.1.42 | QQR26960_1 | -
L-Isoleucine:2-oxoglutarate aminotransferase | 2-Oxoglutarate + L-Isoleucine <=> L-Glutamate + 3MOP | cytosol | 2.6.1.42 | QQR26960_1 | -

Subsystem: L-valine degradation III (oxidative Stickland reaction)